soybeangeorge (diCenzo-Lab/011_2023_Soybean_FBA): acetoacetate degradation (to acetyl CoA)
Organism: an organism or community that the file does not name
3 reactions and 4 genes.
The model file names no subsystems; reactions are grouped by the subsystem or pathway that their identifiers have in BiGG, VMH, KEGG or MetaCyc, so a group may be only a fragment of its pathway.

1. Acetyl-CoA:acetyl-CoA C-acetyltransferase
   2 acetyl-CoA ⇌ CoA + acetoacetyl-CoA  (cytosol)
   Genes: GN7V-51440 or GN7V-48250 or GN7V-47291 or GN7V-40728

2. Acetyl-CoA:acetyl-CoA C-acetyltransferase
   2 acetyl-CoA ⇌ CoA + ACETOACETYL-COA m  (mitochondrion)
   Genes: GN7V-51440 or GN7V-48250 or GN7V-47291 or GN7V-40728

3. Acetyl-CoA:acetyl-CoA C-acetyltransferase
   2 acetyl-CoA ⇌ CoA + acetoacetyl-CoA  (peroxisome)
   Genes: GN7V-51440 or GN7V-48250 or GN7V-47291 or GN7V-40728

Genes: GN7V-51440, GN7V-48250, GN7V-47291, GN7V-40728